Path2Models BMID000000140791: Terpenoid backbone biosynthesis
Organism: Orientia tsutsugamushi (strain Boryong)
2 reactions and 2 genes.
The model assigns no subsystems; reactions are grouped by the KEGG pathway of their KEGG reaction, so a group may be only a fragment of its pathway. Arrows are two-way because the pipeline did not curate directions.

1. (2E,6E)-farnesyl-diphosphate:isopentenyl-diphosphate cistransferase (adding 8 isopentenyl units) (MNXR55990_i), EC 2.5.1.31
   Farnesyl diphosphate + 8 Isopentenyl diphosphate ⇌ 8 diphosphate(3-) + Undecaprenyl diphosphate  (intracellular)
   Genes: OTBS_0268
   KEGG R06447

2. (2E,6E)-farnesyl-diphosphate:isopentenyl-diphosphate farnesyltranstransferase (adding 5 isopentenyl units) (MNXR55805_i), EC 2.5.1.90
   Farnesyl diphosphate + 5 Isopentenyl diphosphate ⇌ 5 diphosphate(3-) + all-trans-Octaprenyl diphosphate  (intracellular)
   Genes: OTBS_0315
   KEGG R09248